iPfu, Genome-scale metabolic model of Pyrococcus furiosus Strain DSM 3638 (zhanglab/GEM-iPfu): "Arginine and Proline Metabolism"
Organism: an organism or community that the file does not name
3 reactions and 3 genes.

reaction | equation | compartment | EC | gene rule | PMID
Ornithine carbamoyltransferase (OrnCT) | L-Ornithine (Orn) + Carbamoyl phosphate (Cbp) <=> Phosphate + L-Citrulline (Clt) | cytosol | 2.1.3.3 | PF0594 | 18702616
L-Arginine:tRNA(Arg) ligase (AMP-forming) | ATP + L-Arginine (Arg-L) + tRNA(Arg) <=> Diphosphate + AMP + L-Arginyl-tRNA(Arg) | cytosol | 6.1.1.19 | PF1380 | -
L-proline:tRNA(Pro) ligase (AMP-forming) | ATP + L-Proline (Pro-L) + tRNA(Pro) <=> Diphosphate + AMP + L-Prolyl-tRNA(Pro) | cytosol | 6.1.1.15 | PF1293 | -